AGORA2 Campylobacter coli H6: Phenylalanine metabolism
Organism: Campylobacter coli H6
11 reactions and 11 genes.

1. 3-deoxy-D-arabino-heptulosonate 7-phosphate synthetase, EC 4.1.2.15
   D-Erythrose 4-phosphate + H2O + Phosphoenolpyruvate → 2-Dehydro-3-deoxy-D-arabino-heptonate 7-phosphate + phosphate  (cytosol)
   Genes: unknown gene and CCO91_RS00400 and unknown gene

2. 3-dehydroquinate synthase, EC 4.2.3.4
   2-Dehydro-3-deoxy-D-arabino-heptonate 7-phosphate → 3-Dehydroquinate + phosphate  (cytosol)

3. 3-dehydroquinate dehydratase, irreversible, EC 4.2.1.10
   3-Dehydroquinate → 3-Dehydroshikimate + H2O  (cytosol)
   Genes: CCO91_RS03540 or WP_002784836.1

4. shikimate dehydrogenase, EC 1.1.1.25
   3-Dehydroshikimate + H+ + NADPH ⇌ NADP+ + Shikimate  (cytosol)
   Genes: CCO91_RS07920 or WP_002783127.1

5. shikimate kinase, EC 2.7.1.71
   ATP + Shikimate → ADP + H+ + Shikimate 5-phosphate  (cytosol)
   Genes: 887309.3.90_1.peg

6. 3-phosphoshikimate 1-carboxyvinyltransferase, EC 2.5.1.19
   Phosphoenolpyruvate + Shikimate 5-phosphate ⇌ 5-O-(1-Carboxyvinyl)-3-phosphoshikimate + phosphate  (cytosol)

7. chorismate synthase, EC 4.2.3.5
   5-O-(1-Carboxyvinyl)-3-phosphoshikimate → chorismate + phosphate  (cytosol)
   Genes: 887309.3.827_9.peg

8. chorismate mutase, EC 5.4.99.5
   chorismate → Prephenate  (cytosol)
   Genes: 887309.3.235_10_13.peg

9. L-arogenate:2-oxoglutarate aminotransferase, EC 2.6.1.57
   L-Arogenate + Oxaloacetate ⇌ L-aspartate + Prephenate  (cytosol)
   Genes: 887309.3.1508_21.peg or 887309.3.234_17_20.peg or 887309.3.234_17_20.peg or 887309.3.917_21.peg

10. prephenate dehydratase, EC 4.2.1.51
   H+ + Prephenate → CO2 + H2O + keto-phenylpyruvate  (cytosol)
   Genes: 887309.3.235_10_13.peg

11. Phenylalanine Transaminase, EC 2.6.1.1, 2.6.1.42, 2.6.1.5, 2.6.1.57, 2.6.1.58, 2.6.1.9
   2-Oxoglutarate + L-phenylalanine ⇌ L-glutamate + keto-phenylpyruvate  (cytosol)
   Genes: 887309.3.1508_21.peg or 887309.3.234_17_20.peg or 887309.3.234_17_20.peg or 887309.3.917_21.peg